# Cardiolipin Biosynthesis CL(10:0/i-16:0/18:2(9Z,11Z)/23:0) (SMP0181701)

Organism: Homo sapiens
Category: Metabolic

## Summary
Cardiolipin (CL) is an important component of the inner mitochondrial membrane where it constitutes about 20% of the total lipid composition. It is essential for the optimal function of numerous enzymes that are involved in mitochondrial energy metabolism (Wikipedia). Cardiolipin biosynthesis occurs mainly in the mitochondria, but there also exists an alternative synthesis route for CDP-diacylglycerol that takes place in the endoplasmic reticulum. This second route may supplement this pathway. All membrane-localized enzymes are coloured dark green in the image. First, dihydroxyacetone phosphate (or glycerone phosphate) from glycolysis is used by the cytosolic enzyme glycerol-3-phosphate dehydrogenase [NAD(+)] to synthesize sn-glycerol 3-phosphate. Second, the mitochondrial outer membrane enzyme glycerol-3-phosphate acyltransferase esterifies an acyl-group to the sn-1 position of sn-glycerol 3-phosphate to form 1-acyl-sn-glycerol 3-phosphate (lysophosphatidic acid or LPA). Third, the enzyme 1-acyl-sn-glycerol-3-phosphate acyltransferase converts LPA into phosphatidic acid (PA or 1,2-diacyl-sn-glycerol 3-phosphate) by esterifying an acyl-group to the sn-2 position of the glycerol backbone. PA is then transferred to the inner mitochondrial membrane to continue cardiolipin synthesis. Fourth, magnesium-dependent phosphatidate cytidylyltransferase catalyzes the conversion of PA into CDP-diacylglycerol. Fifth, CDP-diacylglycerol--glycerol-3-phosphate 3-phosphatidyltransferase synthesizes phosphatidylglycerophosphate (PGP). Sixth, phosphatidylglycerophosphatase and protein-tyrosine phosphatase dephosphorylates PGP to form phosphatidylglycerol (PG). Last, cardiolipin synthase catalyzes the synthesis of cardiolipin by transferring a phosphatidyl group from a second CDP-diacylglycerol to PG. It requires a divalent metal cation cofactor.

## Reactions among these elements
1. Dihydroxyacetone phosphate + NADH => Glycerol 3-phosphate + NAD; enzyme: Glycerol-3-phosphate dehydrogenase [NAD(+)], cytoplasmic (GPD1)
2. Decanoyl-CoA + Glycerol 3-phosphate => Coenzyme A + LysoPA(10:0/0:0); enzyme: Glycerol-3-phosphate acyltransferase (GPAM), glycerol-3-phosphate acyltransferase
3. LysoPA(10:0/0:0) + Isohexadecanoyl-CoA => Coenzyme A + PA(10:0/i-16:0); enzyme: 1-Acyl-sn-glycerol-3-phosphate acyltransferase epsilon

## Proteins
Glycerol-3-phosphate dehydrogenase [NAD(+)], cytoplasmic (GPD1, P21695); 1-Acyl-sn-glycerol-3-phosphate acyltransferase epsilon (AGPAT5, Q9NUQ2); Phosphatidate cytidylyltransferase 2 (CDS2, O95674); CDP-diacylglycerol--glycerol-3-phosphate 3-phosphatidyltransferase, mitochondrial (PGS1, Q32NB8); Phosphatidylglycerophosphatase and protein-tyrosine phosphatase 1 (PTPMT1, Q8WUK0); Glycerol-3-phosphate acyltransferase

## Genes in the diagram
GPAM

## Metabolites
Coenzyme A; Cytidine monophosphate; Cytidine triphosphate; Decanoyl-CoA; Dihydroxyacetone phosphate; Glycerol 3-phosphate; Hydrogen Ion; Isohexadecanoyl-CoA; LysoPA(10:0/0:0); NAD; NADH; PA(10:0/i-16:0); PG(16:0/16:0); Phosphate; Pyrophosphate; Water

## References
PMID 16678169, PMID 21173190, PMID 22409430, PMID 18238778, PMID 16460752, PMID 24549054, PMID 7772607, PMID 14702039, PMID 17974005